Riboflavin metabolism - Chryseobacterium sp. JV274
KEGG pathway chrj00740
Organism: Chryseobacterium sp. JV274 (Prokaryotes > Bacteria > Bacteroidota > Chryseobacterium)
Derived from the reference map by orthology, which does not show that the pathway is active here.
Class: Metabolism > Metabolism of cofactors and vitamins

## Riboflavin biosynthesis, plants and bacteria, GTP => riboflavin/FMN/FAD (module M00125, partly present)
(1) GTP => 2,5-Diamino-6-(5-phospho-D-ribosylamino)pyrimidin-4(3H)-one. GTP + 4 H2O <=> Formate + 2,5-Diamino-6-(5-phospho-D-ribosylamino)pyrimidin-4(3H)-one + 2 Orthophosphate (R00425, EC 3.5.4.25). Catalysed by GTP cyclohydrolase II: ribA (CHRYMOREF3P_3461); 3,4-dihydroxy 2-butanone 4-phosphate synthase / GTP cyclohydrolase II: ribBA (CHRYMOREF3P_2076).
(2) 2,5-Diamino-6-(5-phospho-D-ribosylamino)pyrimidin-4(3H)-one => 5-Amino-6-(5'-phosphoribosylamino)uracil. 2,5-Diamino-6-(5-phospho-D-ribosylamino)pyrimidin-4(3H)-one + H2O <=> 5-Amino-6-(5'-phosphoribosylamino)uracil + Ammonia (R03459, EC 3.5.4.26). Catalysed by diaminohydroxyphosphoribosylaminopyrimidine deaminase / 5-amino-6-(5-phosphoribosylamino)uracil reductase: CHRYMOREF3P_3656.
(3) 5-Amino-6-(5'-phosphoribosylamino)uracil => 5-Amino-6-(5'-phospho-D-ribitylamino)uracil. 5-Amino-6-(5'-phospho-D-ribitylamino)uracil + NADP+ <=> 5-Amino-6-(5'-phosphoribosylamino)uracil + NADPH + H+ (R03458, EC 1.1.1.193). Catalysed by diaminohydroxyphosphoribosylaminopyrimidine deaminase / 5-amino-6-(5-phosphoribosylamino)uracil reductase: CHRYMOREF3P_3656.
(4) 5-Amino-6-(5'-phospho-D-ribitylamino)uracil => 5-Amino-6-(1-D-ribitylamino)uracil. Reaction R07280. No gene is listed for this step.
(5) New starting compound: D-Ribulose 5-phosphate => L-3,4-Dihydroxybutan-2-one 4-phosphate. D-Ribulose 5-phosphate <=> L-3,4-Dihydroxybutan-2-one 4-phosphate + Formate (R07281, EC 4.1.99.12). Catalysed by 3,4-dihydroxy 2-butanone 4-phosphate synthase: ribB (CHRYMOREF3P_2260); 3,4-dihydroxy 2-butanone 4-phosphate synthase / GTP cyclohydrolase II: ribBA.
(6) 5-Amino-6-(1-D-ribitylamino)uracil + L-3,4-Dihydroxybutan-2-one 4-phosphate => 6,7-Dimethyl-8-(D-ribityl)lumazine. 5-Amino-6-(1-D-ribitylamino)uracil + L-3,4-Dihydroxybutan-2-one 4-phosphate <=> 6,7-Dimethyl-8-(D-ribityl)lumazine + 2 H2O + Orthophosphate (R04457, EC 2.5.1.78). Catalysed by 6,7-dimethyl-8-ribityllumazine synthase: ribH (CHRYMOREF3P_3036).
(7) 6,7-Dimethyl-8-(D-ribityl)lumazine => Riboflavin. 2 6,7-Dimethyl-8-(D-ribityl)lumazine <=> Riboflavin + 5-Amino-6-(1-D-ribitylamino)uracil (R00066, EC 2.5.1.9). Catalysed by riboflavin synthase: ribE (CHRYMOREF3P_2434).
(8) Riboflavin => FMN. ATP + Riboflavin <=> ADP + FMN (R00549, EC 2.7.1.26). Catalysed by riboflavin kinase / FMN adenylyltransferase: CHRYMOREF3P_0652.
(9) FMN => FAD. ATP + FMN <=> Diphosphate + FAD (R00161, EC 2.7.7.2). Catalysed by riboflavin kinase / FMN adenylyltransferase: CHRYMOREF3P_0652.

## Compounds on the reference map, across all species
FAD; GTP; FMN; D-Ribulose 5-phosphate; Dimethylallyl diphosphate; Riboflavin; Ribitol; Reduced riboflavin; 5-Amino-6-(5'-phosphoribosylamino)uracil; 2,5-Diamino-6-(5-phospho-D-ribosylamino)pyrimidin-4(3H)-one; FADH2; Prenol; Lumichrome; Reduced FMN; Dimethylbenzimidazole; 6,7-Dimethyl-8-(D-ribityl)lumazine; 5-Amino-6-(5'-phospho-D-ribitylamino)uracil; 5-Amino-6-(1-D-ribitylamino)uracil; 7-Hydroxy-6-methyl-8-ribityllumazine; L-3,4-Dihydroxybutan-2-one 4-phosphate; 2-Amino-5-formylamino-6-(5-phospho-D-ribosylamino)pyrimidin-4(3H)-one; 2,5-Diamino-6-(5-phospho-D-ribitylamino)pyrimidin-4(3H)-one; Dimethylallyl phosphate; Prenylated FMNH2

## Related pathways
- Pentose phosphate pathway; Pentose and glucuronate interconversions; Purine metabolism; Porphyrin metabolism; Terpenoid backbone biosynthesis
